A KEGG organism pathway
Organism: Janthinobacterium sp. B9-8 (Prokaryotes > Bacteria > Betaproteobacteria > Janthinobacterium)
Projected from a reference pathway through KEGG orthologs, so not all of it need apply to this organism.

[Reaction sequence 1]
Step 1: L-Aspartate => 4-Phospho-L-aspartate. ATP + L-Aspartate <=> ADP + 4-Phospho-L-aspartate (R00480, EC 2.7.2.4). Catalysed by aspartate kinase: VN23_01270.
Step 2: 4-Phospho-L-aspartate => L-Aspartate 4-semialdehyde. L-Aspartate 4-semialdehyde + Orthophosphate + NADP+ <=> 4-Phospho-L-aspartate + NADPH + H+ (R02291, EC 1.2.1.11). Catalysed by aspartate-semialdehyde dehydrogenase: VN23_03890, VN23_18870.
Step 3: L-Aspartate 4-semialdehyde => (2S,4S)-4-Hydroxy-2,3,4,5-tetrahydrodipicolinate. L-Aspartate 4-semialdehyde + Pyruvate <=> (2S,4S)-4-Hydroxy-2,3,4,5-tetrahydrodipicolinate + H2O (R10147, EC 4.3.3.7). Catalysed by 4-hydroxy-tetrahydrodipicolinate synthase: VN23_03515.
Step 4: (2S,4S)-4-Hydroxy-2,3,4,5-tetrahydrodipicolinate => 2,3,4,5-Tetrahydrodipicolinate. 2,3,4,5-Tetrahydrodipicolinate + NAD+ + H2O <=> (2S,4S)-4-Hydroxy-2,3,4,5-tetrahydrodipicolinate + NADH + H+ (R04198, EC 1.17.1.8). Catalysed by 4-hydroxy-tetrahydrodipicolinate reductase: VN23_01780. Alternatively: 2,3,4,5-Tetrahydrodipicolinate + NADP+ + H2O <=> (2S,4S)-4-Hydroxy-2,3,4,5-tetrahydrodipicolinate + NADPH + H+ (R04199, EC 1.17.1.8). Catalysed by 4-hydroxy-tetrahydrodipicolinate reductase: VN23_01780.
Step 5: 2,3,4,5-Tetrahydrodipicolinate => N-Succinyl-2-L-amino-6-oxoheptanedioate. Succinyl-CoA + 2,3,4,5-Tetrahydrodipicolinate + H2O <=> CoA + N-Succinyl-2-L-amino-6-oxoheptanedioate (R04365, EC 2.3.1.117). Catalysed by 2,3,4,5-tetrahydropyridine-2,6-dicarboxylate N-succinyltransferase: dapD (VN23_04120).
Step 6: N-Succinyl-2-L-amino-6-oxoheptanedioate <=> N-Succinyl-LL-2,6-diaminoheptanedioate. N-Succinyl-LL-2,6-diaminoheptanedioate + 2-Oxoglutarate <=> N-Succinyl-2-L-amino-6-oxoheptanedioate + L-Glutamate (R04475, EC 2.6.1.17). Catalysed by N-succinyldiaminopimelate aminotransferase: VN23_04125.
Step 7: N-Succinyl-LL-2,6-diaminoheptanedioate => LL-2,6-Diaminoheptanedioate. N-Succinyl-LL-2,6-diaminoheptanedioate + H2O <=> Succinate + LL-2,6-Diaminoheptanedioate (R02734, EC 3.5.1.18). Catalysed by succinyl-diaminopimelate desuccinylase: VN23_04385.
Step 8: LL-2,6-Diaminoheptanedioate <=> meso-2,6-Diaminoheptanedioate (R02735, EC 5.1.1.7). Catalysed by diaminopimelate epimerase: VN23_15730.
Step 9: meso-2,6-Diaminoheptanedioate => L-Lysine. meso-2,6-Diaminoheptanedioate <=> L-Lysine + CO2 (R00451, EC 4.1.1.20). Catalysed by diaminopimelate decarboxylase: VN23_13190.

[Further reactions]
- 2-Oxoadipate <=> L-2-Aminoadipate. L-2-Aminoadipate + 2-Oxoglutarate <=> 2-Oxoadipate + L-Glutamate (R01939, EC 2.6.1.39). Catalysed by 2-aminoadipate transaminase: VN23_07330.
- meso-2,6-Diaminoheptanedioate => UDP-N-acetylmuramoyl-L-alanyl-gamma-D-glutamyl-meso-2,6-diaminopimelate. ATP + UDP-N-acetylmuramoyl-L-alanyl-D-glutamate + meso-2,6-Diaminoheptanedioate <=> ADP + Orthophosphate + UDP-N-acetylmuramoyl-L-alanyl-gamma-D-glutamyl-meso-2,6-diaminopimelate (R02788, EC 6.3.2.13). Catalysed by UDP-N-acetylmuramoyl-L-alanyl-D-glutamate--2,6-diaminopimelate ligase: VN23_16190.
- UDP-N-acetylmuramoyl-L-alanyl-gamma-D-glutamyl-meso-2,6-diaminopimelate => UDP-N-acetylmuramoyl-L-alanyl-D-glutamyl-6-carboxy-L-lysyl-D-alanyl-D-alanine. ATP + UDP-N-acetylmuramoyl-L-alanyl-gamma-D-glutamyl-meso-2,6-diaminopimelate + D-Alanyl-D-alanine <=> ADP + Orthophosphate + UDP-N-acetylmuramoyl-L-alanyl-D-glutamyl-6-carboxy-L-lysyl-D-alanyl-D-alanine (R04617, EC 6.3.2.10). Catalysed by UDP-N-acetylmuramoyl-tripeptide--D-alanyl-D-alanine ligase: VN23_16195.
- L-Homoserine <=> L-Aspartate 4-semialdehyde. L-Homoserine + NAD+ <=> L-Aspartate 4-semialdehyde + NADH + H+ (R01773, EC 1.1.1.3). Catalysed by homoserine dehydrogenase: VN23_11445.
- L-Homoserine <=> L-Aspartate 4-semialdehyde. L-Homoserine + NADP+ <=> L-Aspartate 4-semialdehyde + NADPH + H+ (R01775, EC 1.1.1.3). Catalysed by homoserine dehydrogenase: VN23_11445.

This pathway is Lysine biosynthesis - Janthinobacterium sp. B9-8.
KEGG pathway jab00300
Class: Metabolism > Amino acid metabolism

[Modules complete in this genome]
- Lysine biosynthesis, succinyl-DAP pathway, aspartate => lysine (M00016)
